glyoxylate assimilation in an organism or community that the file does not name
Subsystem of MGYG000317366.gff (ParkinsonLab/ChickenGIT_modeling), a genome-scale metabolic model of an organism or community that the file does not name. It holds 3 reactions and 2 genes.

reaction | equation | compartment | EC | gene rule | PMID
rxn05321_c0: Acetyl-CoA carbon-dioxide ligase | Acetyl-CoA + carboxybiotin → Malonyl-CoA + BIOT | cytosol | 2.1.3.15 | MGYG000317366_28_16632_17459 | -
rxn06672_c0: biotin-carboxyl-carrier-protein:carbon-dioxide ligase (ADP-forming) | ATP + H2CO3 + Holo-[carboxylase] → Phosphate + H+ + ADP + Carboxybiotin-carboxyl-carrier protein | cytosol | 6.3.4.14 | MGYG000317366_28_15259_16593 | -
rxn06673_c0: Acetyl-CoA:carbon-dioxide ligase (ADP-forming) | Acetyl-CoA + Carboxybiotin-carboxyl-carrier protein → Malonyl-CoA + Holo-[carboxylase] | cytosol | 2.1.3.15 | MGYG000317366_28_16632_17459 | -